m_model (jdtibochab/coralme-models): Alanine and Aspartate Metabolism
Organism: an organism or community that the file does not name
7 reactions and 7 genes.

1. Alanine racemase, EC 5.1.1.1
   L-Alanine ⇌ D-Alanine  (cytosol)
   Genes: B488_RS01575

2. Alanyl-tRNA synthetase, EC 6.1.1.7
   TRNA(Ala) + ATP + L-Alanine → Diphosphate + AMP + L-Alanyl-tRNA(Ala)  (cytosol)
   Genes: B488_RS02200

3. Asparagine synthase (glutamine-hydrolysing), EC 6.3.5.4
   H2O + ATP + L-Aspartate + L-Glutamine → L-Glutamate + Diphosphate + H+ + L-Asparagine + AMP  (cytosol)
   Genes: B488_RS01560

4. L-alanine transaminase, EC 2.6.1.2
   2-Oxoglutarate + L-Alanine ⇌ Pyruvate + L-Glutamate  (cytosol)
   Genes: B488_RS02150

5. L-aspartate oxidase, EC 1.4.3.16, 1.4.3.2
   O2 + H2O + L-Aspartate → Hydrogen peroxide + Oxaloacetate + Ammonium  (cytosol)
   Genes: B488_RS03620

6. L-aspartase, EC 4.3.1.1
   L-Aspartate → Fumarate + Ammonium  (cytosol)
   Genes: B488_RS02205

7. Aspartyl-tRNA synthetase, EC 6.1.1.12, 6.1.1.23
   ATP + L-Aspartate + TRNA(Asp) → L-Aspartyl-tRNA(Asp) + Diphosphate + AMP  (cytosol)
   Genes: B488_RS00845

Genes: B488_RS01575, B488_RS02200, B488_RS01560, B488_RS03620, B488_RS02205, B488_RS00845, B488_RS02150